Organism: Homo sapiens
Category: Metabolic

Summary
A triglyceride (TG, triacylglycerol, TAG, or triacylglyceride) is an ester derived from glycerol and three fatty acids. Triglycerides are the main constituents of body fat in humans and other animals, as well as vegetable fat. They are also present in the blood to enable the bidirectional transference of adipose fat and blood glucose from the liver, and are a major component of human skin oils. (Wikipedia) De novo biosynthesis of triglycerides is also known as the phosphatidic acid pathway, and it is mainly associated with the liver and adipose tissue. All membrane-localized enzymes are coloured dark green in the image. First, dihydroxyacetone phosphate (or glycerone phosphate) from glycolysis is used by the cytosolic enzyme glycerol-3-phosphate dehydrogenase [NAD(+)] to synthesize sn-glycerol 3-phosphate. Second, the mitochondrial outer membrane enzyme glycerol-3-phosphate acyltransferase esterifies an acyl-group to the sn-1 position of sn-glycerol 3-phosphate to form 1-acyl-sn-glycerol 3-phosphate (lysophosphatidic acid or LPA). The next three steps are localized to the endoplasmic reticulum membrane. The enzyme 1-acyl-sn-glycerol-3-phosphate acyltransferase converts LPA into phosphatidic acid (1,2-diacyl-sn-glycerol 3-phosphate) by esterifying an acyl-group to the sn-2 position of the glycerol backbone. Next, magnesium-dependent phosphatidate phosphatase catalyzes the conversion of phosphatidic acid into diacylglycerol. Last, the enzyme diacylglycerol O-acyltransferase synthesizes triacylglycerol from diacylglycerol and a fatty acyl-CoA.

Reactions
1. NADH + Dihydroxyacetone phosphate + Hydrogen Ion => NAD + Glycerol 3-phosphate; catalyst: Glycerol-3-phosphate dehydrogenase [NAD(+)], cytoplasmic (GPD1)
2. Isoeicosanoyl-CoA + Glycerol 3-phosphate => Coenzyme A + LPA(i-20:0/0:0); catalyst: Glycerol-3-phosphate acyltransferase 1, mitochondrial (GPAM)
3. Anteisopentadecanoyl-CoA + LPA(i-20:0/0:0) => Coenzyme A + PA(i-20:0/a-15:0); catalyst: 1-acyl-sn-glycerol-3-phosphate acyltransferase alpha (AGPAT1)
4. Water + PA(i-20:0/a-15:0) => DG(i-20:0/a-15:0/0:0) + Phosphate; catalyst: Phosphatidate phosphatase LPIN1 (LPIN1)
5. DG(i-20:0/a-15:0/0:0) + Isodocosanoyl-CoA => Coenzyme A + TG(i-20:0/a-15:0/i-22:0); catalyst: Diacylglycerol O-acyltransferase 1 (DGAT1)

Linked pathways
Glycolysis via Dihydroxyacetone phosphate

Proteins
Glycerol-3-phosphate acyltransferase 1, mitochondrial (GPAM, Q9HCL2); Glycerol-3-phosphate dehydrogenase [NAD(+)], cytoplasmic (GPD1, P21695); 1-acyl-sn-glycerol-3-phosphate acyltransferase alpha (AGPAT1, Q99943); Diacylglycerol O-acyltransferase 1 (DGAT1, O75907); Phosphatidate phosphatase LPIN1 (LPIN1, Q14693)

Metabolites
Anteisopentadecanoyl-CoA; Coenzyme A; DG(i-20:0/a-15:0/0:0); Dihydroxyacetone phosphate; Glycerol 3-phosphate; Hydrogen Ion; Isodocosanoyl-CoA; Isoeicosanoyl-CoA; LPA(i-20:0/0:0); NAD; NADH; PA(i-20:0/a-15:0); Phosphate; TG(i-20:0/a-15:0/i-22:0); Water

References
PMID 18238778, PMID 21873652, PMID 16214399, PMID 8944226, PMID 24549054, PMID 7772607, PMID 14702039, PMID 17974005

Pathway: De Novo Triacylglycerol Biosynthesis TG(i-20:0/a-15:0/i-22:0) (SMP0040270, PW041174)